Propanoate metabolism in Clostridiales bacterium VE202-01
Subsystem of 1232438.0 (lanl/friendlyNets), a genome-scale metabolic model of Clostridiales bacterium VE202-01. It holds 7 reactions and 13 genes.
The model file names no subsystems; reactions are grouped by the subsystem or pathway that their identifiers have in BiGG, VMH, KEGG or MetaCyc, so a group may be only a fragment of its pathway.

- D-methylmalonyl-CoA + H+ => Propionyl-CoA + CO2 in the cytosol. (S)-methylmalonyl-CoA carboxy-lyase (propanoyl-CoA-forming) (EC 4.1.1.41, 4.1.1.94, 7.2.4.3), encoded by MCX7951969.1.
- CoA + 2-Oxobutyrate <=> Formate + Propionyl-CoA in the cytosol. propanoyl-CoA:formate C-propanoyltransferase (EC 2.3.1.-, 2.3.1.54), encoded by MCX7950646.1.
- Phosphate + Propionyl-CoA <=> Propionyl phosphate + CoA in the cytosol. propanoyl-CoA:phosphate propanoyltransferase (EC 2.3.1.-, 2.3.1.222, 2.3.1.8), encoded by MCX7951740.1.
- Glycerone-phosphate => Phosphate + 2-Oxopropanal in the cytosol. glycerone-phosphate phosphate-lyase (methylglyoxal-forming) (EC 4.2.3.3), encoded by MCX7951321.1.
- Propanal + NADH + H+ <=> Optal + NAD in the cytosol. Propane-1,3-diol:NAD+ 1-oxidoreductase (EC 1.1.1.1, 1.1.1.202), encoded by MCX7950386.1 or MCX7951490.1 or MCX7950513.1 or MCX7950406.1.
- Acetate + Acetoacetyl-CoA <=> Acetyl-CoA + Acetoacetate in the cytosol. Acetoacetyl-CoA:acetate CoA-transferase (EC 2.8.3.-, 2.8.3.8), encoded by MCX7950575.1 or MCX7950574.1.
- CoA + 2-Oxobutyrate + 2 Oxidizedferredoxin => CO2 + H+ + Propionyl-CoA + 2 Reducedferredoxin in the cytosol. 2-oxobutanoate:ferredoxin 2-oxidoreductase (CoA-propanoylating) (EC 1.2.7.1, 1.2.7.2), encoded by MCX7951378.1 or MCX7951377.1 or MCX7951379.1.